2702.335 (emmamglass/bacterialvaginosis_interactions): Glutathione metabolism
Organism: Gardnerella vaginalis
3 reactions and 2 genes.
The model file names no subsystems; reactions are grouped by the subsystem or pathway that their identifiers have in BiGG, VMH, KEGG or MetaCyc, so a group may be only a fragment of its pathway.
The model names genes by KEGG entries, such as gva:HMPREF0424_1149. These are probably homologs, not this organism's own genes.

1. Cytosol Aminopeptidase, EC 3.4.11.1, 3.4.11.2, 3.4.11.23
   R-S-Cysteinylglycine + H2O <-> R-S-Alanine + Glycine  (cytosol)
   Genes: gva:HMPREF0424_1149

2. L-cysteinylglycine dipeptidase, EC 3.4.11.1, 3.4.11.2, 3.4.11.23
   Cys-Gly + H2O <-> Glycine + L-Cysteine  (cytosol)
   Genes: gva:HMPREF0424_1149

3. S-adenosylmethioninamine:cadaverine 3-aminopropyltransferase, EC 2.5.1.16
   Cadaverine + S-Adenosylmethioninamine <-> Aminopropylcadaverine + H+ + 5-Methylthioadenosine  (cytosol)
   Genes: dat:HRM2_06250